Pathway: Biosynthesis of nucleotide sugars - Aciduricibacillus chroicocephali
KEGG pathway achp01250
Organism: Aciduricibacillus chroicocephali (Prokaryotes > Bacteria > Bacilli > Aciduricibacillus)
Projected from a reference pathway through KEGG orthologs, so not all of it need apply to this organism.
Only part of this genome's gene assignments is listed here.
Class: Pathway map

UDP-MurNAc biosynthesis, Fru-6P => UDP-MurNAc (module M00995, complete in this genome):
1) D-Fructose 6-phosphate => D-Glucosamine 6-phosphate. L-Glutamine + D-Fructose 6-phosphate <=> L-Glutamate + D-Glucosamine 6-phosphate (R00768, EC 2.6.1.16). Catalysed by glutamine---fructose-6-phosphate transaminase (isomerizing): glmS (QR721_01130).
2) D-Glucosamine 6-phosphate => alpha-D-Glucosamine 1-phosphate. alpha-D-Glucosamine 1-phosphate <=> D-Glucosamine 6-phosphate (R02060, EC 5.4.2.10). Catalysed by phosphoglucosamine mutase: glmM (QR721_01105).
3) alpha-D-Glucosamine 1-phosphate => N-Acetyl-alpha-D-glucosamine 1-phosphate. Acetyl-CoA + alpha-D-Glucosamine 1-phosphate <=> CoA + N-Acetyl-alpha-D-glucosamine 1-phosphate (R05332, EC 2.3.1.157). Catalysed by bifunctional UDP-N-acetylglucosamine pyrophosphorylase / glucosamine-1-phosphate N-acetyltransferase: glmU (QR721_00275).
4) N-Acetyl-alpha-D-glucosamine 1-phosphate => UDP-N-acetyl-alpha-D-glucosamine. UTP + N-Acetyl-alpha-D-glucosamine 1-phosphate <=> Diphosphate + UDP-N-acetyl-alpha-D-glucosamine (R00416, EC 2.7.7.23). Catalysed by bifunctional UDP-N-acetylglucosamine pyrophosphorylase / glucosamine-1-phosphate N-acetyltransferase: glmU.
5) UDP-N-acetyl-alpha-D-glucosamine => UDP-N-acetyl-3-(1-carboxyvinyl)-D-glucosamine. Phosphoenolpyruvate + UDP-N-acetyl-alpha-D-glucosamine <=> UDP-N-acetyl-3-(1-carboxyvinyl)-D-glucosamine + Orthophosphate (R00660, EC 2.5.1.7). Catalysed by UDP-N-acetylglucosamine 1-carboxyvinyltransferase: murA (QR721_11110), QR721_11380.
6) UDP-N-acetyl-3-(1-carboxyvinyl)-D-glucosamine => UDP-N-acetylmuramate. UDP-N-acetylmuramate + NAD+ <=> UDP-N-acetyl-3-(1-carboxyvinyl)-D-glucosamine + NADH + H+ (R03191, EC 1.3.1.98). Catalysed by UDP-N-acetylmuramate dehydrogenase: murB (QR721_02415). Alternatively: UDP-N-acetylmuramate + NADP+ <=> UDP-N-acetyl-3-(1-carboxyvinyl)-D-glucosamine + NADPH + H+ (R03192, EC 1.3.1.98). Catalysed by UDP-N-acetylmuramate dehydrogenase: murB.

CMP-Neu5Ac biosynthesis, bacteria, UDP-GlcNAc => CMP-Neu5Ac (module M00922, partly present):
1) UDP-N-acetyl-alpha-D-glucosamine => N-Acetyl-D-mannosamine. UDP-N-acetyl-alpha-D-glucosamine + H2O <=> N-Acetyl-D-mannosamine + UDP (R00414, EC 3.2.1.183). Catalysed by UDP-N-acetylglucosamine 2-epimerase (hydrolysing): neuC (QR721_03745).
2) N-Acetyl-D-mannosamine => N-Acetylneuraminate. N-Acetylneuraminate + Orthophosphate <=> N-Acetyl-D-mannosamine + Phosphoenolpyruvate + H2O (R01804, EC 2.5.1.56). Catalysed by N-acetylneuraminate synthase: QR721_03740.
3) N-Acetylneuraminate <=> CMP-N-acetylneuraminate. Reaction R01117.

UDP-GalNAcA biosynthesis, UDP-GlcNAc => UDP-GalNAcA (module M01036, partly present):
1) UDP-N-acetyl-alpha-D-glucosamine => UDP-N-acetyl-2-amino-2-deoxy-D-glucuronate. UDP-N-acetyl-alpha-D-glucosamine + 2 NAD+ + H2O <=> UDP-N-acetyl-2-amino-2-deoxy-D-glucuronate + 2 NADH + 2 H+ (R00421, EC 1.1.1.136). Catalysed by UDP-N-acetyl-D-glucosamine/UDP-N-acetyl-D-galactosamine dehydrogenase: QR721_12245.
2) UDP-N-acetyl-2-amino-2-deoxy-D-glucuronate <=> UDP-N-acetyl-D-galactosaminuronic acid. Reaction R08706.
3) From the substrate of step 1: UDP-N-acetyl-alpha-D-glucosamine <=> UDP-N-acetyl-D-galactosamine. Reaction R00418.
4) UDP-N-acetyl-D-galactosamine => UDP-N-acetyl-D-galactosaminuronic acid. UDP-N-acetyl-D-galactosamine + 2 NAD+ + H2O <=> UDP-N-acetyl-D-galactosaminuronic acid + 2 NADH + 2 H+ (R06894, EC 1.1.1.-). Catalysed by UDP-N-acetyl-D-glucosamine/UDP-N-acetyl-D-galactosamine dehydrogenase: QR721_12245.

Further reactions:
  UDP-N-acetyl-alpha-D-glucosamine => UDP-2-acetamido-4-dehydro-2,6-dideoxyglucose. UDP-N-acetyl-alpha-D-glucosamine <=> UDP-2-acetamido-4-dehydro-2,6-dideoxyglucose + H2O (R10266, EC 4.2.1.135). Catalysed by UDP-N-acetylglucosamine 4,6-dehydratase: QR721_12390.
  N-Acetyl-D-mannosamine 6-phosphate => N-Acetylneuraminate 9-phosphate. N-Acetylneuraminate 9-phosphate + Orthophosphate <=> N-Acetyl-D-mannosamine 6-phosphate + Phosphoenolpyruvate + H2O (R04435, EC 2.5.1.56). Catalysed by N-acetylneuraminate synthase: QR721_03740.
  UDP-N-acetyl-alpha-D-glucosamine <=> UDP-N-acetyl-D-mannosamine (R00420, EC 5.1.3.14). Catalysed by UDP-N-acetylglucosamine 2-epimerase (non-hydrolysing): wecB (QR721_11185).

Modules complete in this genome:
  UDP-GlcNAc biosynthesis, prokaryotes, Fru-6P => UDP-GlcNAc (M00909)
  UDP-MurNAc biosynthesis, Fru-6P => UDP-MurNAc (M00995)
